Organism: Homo sapiens
Category: Metabolite Pathway / Metabolic

Description
A triglyceride (TG, triacylglycerol, TAG, or triacylglyceride) is an ester derived from glycerol and three fatty acids. Triglycerides are the main constituents of body fat in humans and other animals, as well as vegetable fat. They are also present in the blood to enable the bidirectional transference of adipose fat and blood glucose from the liver, and are a major component of human skin oils. (Wikipedia) De novo biosynthesis of triglycerides is also known as the phosphatidic acid pathway, and it is mainly associated with the liver and adipose tissue. All membrane-localized enzymes are coloured dark green in the image. First, dihydroxyacetone phosphate (or glycerone phosphate) from glycolysis is used by the cytosolic enzyme glycerol-3-phosphate dehydrogenase [NAD(+)] to synthesize sn-glycerol 3-phosphate. Second, the mitochondrial outer membrane enzyme glycerol-3-phosphate acyltransferase esterifies an acyl-group to the sn-1 position of sn-glycerol 3-phosphate to form 1-acyl-sn-glycerol 3-phosphate (lysophosphatidic acid or LPA). The next three steps are localized to the endoplasmic reticulum membrane. The enzyme 1-acyl-sn-glycerol-3-phosphate acyltransferase converts LPA into phosphatidic acid (1,2-diacyl-sn-glycerol 3-phosphate) by esterifying an acyl-group to the sn-2 position of the glycerol backbone. Next, magnesium-dependent phosphatidate phosphatase catalyzes the conversion of phosphatidic acid into diacylglycerol. Last, the enzyme diacylglycerol O-acyltransferase synthesizes triacylglycerol from diacylglycerol and a fatty acyl-CoA.

Reactions and transport
1. NADH + Dihydroxyacetone phosphate + Hydrogen Ion => NAD + Glycerol 3-phosphate; catalysed by Glycerol-3-phosphate dehydrogenase [NAD(+)], cytoplasmic (GPD1)
2. Glycerol 3-phosphate + Stearidonoyl-CoA => Coenzyme A + LPA(18:4(6Z,9Z,12Z,15Z)/0:0); catalysed by Glycerol-3-phosphate acyltransferase 1, mitochondrial (GPAM)
3. LPA(18:4(6Z,9Z,12Z,15Z)/0:0) + Palmitoleyl-CoA => Coenzyme A + PA(18:4(6Z,9Z,12Z,15Z)/16:1(9Z)); catalysed by 1-acyl-sn-glycerol-3-phosphate acyltransferase alpha (AGPAT1)
4. Water + PA(18:4(6Z,9Z,12Z,15Z)/16:1(9Z)) => DG(18:4(6Z,9Z,12Z,15Z)/16:1(9Z)/0:0) + Phosphate; catalysed by Phosphatidate phosphatase LPIN1 (LPIN1)
5. DG(18:4(6Z,9Z,12Z,15Z)/16:1(9Z)/0:0) + Eicosatetraenoyl-CoA => Coenzyme A + TG(18:4(6Z,9Z,12Z,15Z)/16:1(9Z)/20:4(8Z,11Z,14Z,17Z)); catalysed by Diacylglycerol O-acyltransferase 1 (DGAT1)

Linked pathways
Glycolysis via Dihydroxyacetone phosphate

Proteins
Glycerol-3-phosphate acyltransferase 1, mitochondrial (GPAM, Q9HCL2); Glycerol-3-phosphate dehydrogenase [NAD(+)], cytoplasmic (GPD1, P21695); 1-acyl-sn-glycerol-3-phosphate acyltransferase alpha (AGPAT1, Q99943); Diacylglycerol O-acyltransferase 1 (DGAT1, O75907); Phosphatidate phosphatase LPIN1 (LPIN1, Q14693)

Metabolites
Coenzyme A; DG(18:4(6Z,9Z,12Z,15Z)/16:1(9Z)/0:0); Dihydroxyacetone phosphate; Eicosatetraenoyl-CoA; Glycerol 3-phosphate; Hydrogen Ion; LPA(18:4(6Z,9Z,12Z,15Z)/0:0); NAD; NADH; PA(18:4(6Z,9Z,12Z,15Z)/16:1(9Z)); Palmitoleyl-CoA; Phosphate; Stearidonoyl-CoA; TG(18:4(6Z,9Z,12Z,15Z)/16:1(9Z)/20:4(8Z,11Z,14Z,17Z)); Water

References
PMID 18238778, PMID 21873652, PMID 16214399, PMID 8944226, PMID 24549054, PMID 7772607, PMID 14702039, PMID 17974005

Pathway: De Novo Triacylglycerol Biosynthesis TG(18:4(6Z,9Z,12Z,15Z)/16:1(9Z)/20:4(8Z,11Z,14Z,17Z)) (SMP0025809, PW026684)